Deoxyribose and Deoxynucleoside Catabolism in Shewanella sp.
Subsystem of Shewanella_sp._MR-4_SEED_model (yw595/SEED), a genome-scale metabolic model of Shewanella sp.. It holds 6 reactions and 4 genes.

- Phosphate + H+ + Deoxyguanosine ⇌ Guanine + deoxyribose-1-phosphate in the cytosol. Deoxyguanosine:orthophosphate ribosyltransferase (EC 2.4.2.4), encoded by peg.988.
- Phosphate + H+ + Deoxyadenosine ⇌ Adenine + deoxyribose-1-phosphate in the cytosol. Deoxyadenosine:orthophosphate ribosyltransferase (EC 2.4.2.4), encoded by peg.988.
- deoxyribose-1-phosphate ⇌ deoxyribose-5-phosphate in the cytosol. 2-Deoxy-D-ribose 1-phosphate 1,5-phosphomutase (EC 5.4.2.7), encoded by peg.987.
- deoxyribose-5-phosphate ⇌ Acetaldehyde + Glyceraldehyde3-phosphate in the cytosol. 2-Deoxy-D-ribose-5-phosphate acetaldehyde-lyase (EC 4.1.2.4), encoded by peg.985.
- ADP + deoxyribose-5-phosphate ⇌ ATP + Thyminose in the cytosol. Deoxyribokinase (EC 2.7.1.15), encoded by peg.3132.
- Ribose 1-phosphate ⇌ ribose-5-phosphate in the cytosol. D-Ribose 1,5-phosphomutase (EC 5.4.2.7), encoded by peg.987.